Glycolysis / Gluconeogenesis in Gardnerella vaginalis
Subsystem of 2702.108 (emmamglass/bacterialvaginosis_interactions), a genome-scale metabolic model of Gardnerella vaginalis. It holds 15 reactions and 20 genes.
The model file names no subsystems; reactions are grouped by the subsystem or pathway that their identifiers have in BiGG, VMH, KEGG or MetaCyc, so a group may be only a fragment of its pathway.
Gene identifiers with a prefix, such as gva:HMPREF0424_0114, appear to be sequence matches in KEGG and can belong to other species.

- 1,6-di-O-phosphonato-beta-D-fructofuranose <-> Glycerone-phosphate + Glyceraldehyde3-phosphate in the cytosol. 1,6-Diphosphofructose aldolase (EC 4.1.2.13), encoded by gva:HMPREF0424_0114.
- Glyceraldehyde3-phosphate <-> Glycerone-phosphate in the cytosol. Triosephosphate Isomerase (EC 5.3.1.1), encoded by tgy:X802_05030 or gva:HMPREF0424_0907.
- NAD + Phosphate + Glyceraldehyde3-phosphate <-> NADH + H+ + 1,3-Bisphospho-D-glycerate in the cytosol. 3-phosphoglyceraldehyde dehydrogenase (EC 1.2.1.12, 1.2.1.59), encoded by gva:HMPREF0424_0471.
- 3-Phosphoglycerate + ATP <-> 1,3-Bisphospho-D-glycerate + ADP in the cytosol. 3-PGK (EC 2.7.2.3), encoded by gva:HMPREF0424_0908 or dsd:GD606_04755.
- Glucose-1-phosphate <-> D-glucose-6-phosphate in the cytosol. Phosphoglucomutase (EC 5.4.2.2, 5.4.2.5), encoded by gva:HMPREF0424_0298 or stur:STURON_00823.
- D-glucose-6-phosphate <-> beta-D-Glucose 6-phosphate in the cytosol. Glucose-6-Phosphate Isomerase (EC 5.1.3.15, 5.3.1.9), encoded by gva:HMPREF0424_0343 or sniv:SFSGTM_15350.
- beta-D-Glucose 6-phosphate <-> D-fructose-6-phosphate in the cytosol. Glucose-6-Phosphate Isomerase (EC 5.3.1.9), encoded by gva:HMPREF0424_0343 or sniv:SFSGTM_15350.
- 6-O-phosphonato-alpha-D-glucopyranose <-> 6-O-phosphonato-beta-D-fructofuranose in the cytosol. RXN-6182 (EC 5.3.1.9), encoded by gva:HMPREF0424_0343 or sniv:SFSGTM_15350.
- H2O + Glucose-1-phosphate -> Phosphate + ALPHA-D-GLUCOSE in the cytosol. Alpha-D-Glucose-1-Phosphate Phosphohydrolase (EC 3.1.3.10), encoded by gvh:HMPREF9231_1023.
- 3-Phosphoglycerate <-> 2-Phospho-D-glycerate in the cytosol. 2-Phospho-D-glycerate 2,3-phosphomutase (EC 5.4.2.1, 5.4.2.11, 5.4.2.12), encoded by bcho:BcFMB_06125 or gvg:HMPREF0421_20538 or mib:UY43_C0001G0586 or bths:CNY62_11350.
- 2-Phospho-D-glycerate <-> H2O + Phosphoenolpyruvate in the cytosol. 14-3-2-protein (EC 4.2.1.11), encoded by gva:HMPREF0424_0662.
- ADP + Phosphoenolpyruvate + H+ <-> ATP + Pyruvate in the cytosol. ATP:pyruvate 2-O-phosphotransferase (EC 2.7.1.40), encoded by gva:HMPREF0424_0607.
- Pyruvate + TPP + H+ -> CO2 + 2-Hydroxyethyl-ThPP in the cytosol. pyruvate dehydrogenase E1 component alpha subunit (EC 1.2.4.1, 2.2.1.6, 4.1.1.1), encoded by gva:HMPREF0424_1043.
- L-Lactate + NAD <-> NADH + Pyruvate + H+ in the cytosol. (S)-Lactate:NAD+ oxidoreductase (EC 1.1.1.27), encoded by gva:HMPREF0424_0663.
- Ethanol + NAD <-> NADH + H+ + Acetaldehyde in the cytosol. ALCOHOL-DEHYDROG-RXN (EC 1.1.1.1, 1.1.1.71), encoded by gva:HMPREF0424_0254.

Genes: gva:HMPREF0424_0114, tgy:X802_05030, gva:HMPREF0424_0907, gva:HMPREF0424_0607, gva:HMPREF0424_0908, dsd:GD606_04755, gva:HMPREF0424_0298, stur:STURON_00823, gva:HMPREF0424_0343, sniv:SFSGTM_15350, gvh:HMPREF9231_1023, gva:HMPREF0424_0662, gva:HMPREF0424_1043, bcho:BcFMB_06125, gvg:HMPREF0421_20538, mib:UY43_C0001G0586, bths:CNY62_11350, gva:HMPREF0424_0663, gva:HMPREF0424_0254, gva:HMPREF0424_0471